Glyoxylate and dicarboxylate metabolism in Lactiplantibacillus plantarum
Subsystem of Lactobacillus plantarum strain SNU.Lp177 (Tjmoutinho/Lactobacillus), a genome-scale metabolic model of Lactiplantibacillus plantarum. It holds 7 reactions and 7 genes.
The model file names no subsystems; reactions are grouped by the subsystem or pathway that their identifiers have in BiGG, VMH, KEGG or MetaCyc, so a group may be only a fragment of its pathway.

1. (R)-Glycerate:NAD+ oxidoreductase, EC 1.1.1.60
   NAD + Glycerate <-> NADH + H+ + Tartronate semialdehyde  (cytosol)
   Genes: 1590_._151_._peg_._1556 or 1590_._151_._peg_._1556

2. (R)-Glycerate:NADP+ oxidoreductase, EC 1.1.1.60
   NADP + Glycerate <-> NADPH + H+ + Tartronate semialdehyde  (cytosol)
   Genes: 1590_._151_._peg_._1556 or 1590_._151_._peg_._1556

3. (R,R)-tartrate hydro-lyase (oxaloacetate-forming), EC 4.2.1.32
   Tartrate -> H2O + Oxaloacetate  (cytosol)
   Genes: 1590_._151_._peg_._427 or 1590_._151_._peg_._426

4. Glycolate:NADP+ oxidoreductase, EC 1.1.1.26, 1.1.1.79
   NADP + Glycolate <-> NADPH + Glyoxalate + H+  (cytosol)
   Genes: 1590_._151_._peg_._2703 and 1590_._151_._peg_._2703

5. Glycolate:NAD+ oxidoreductase, EC 1.1.1.26, 1.1.1.29, 1.1.99.14
   NAD + Glycolate <-> NADH + Glyoxalate + H+  (cytosol)
   Genes: (1590_._151_._peg_._2703 and 1590_._151_._peg_._2703) or 1590_._151_._peg_._2703

6. glycine synthase, EC 1.4.4.2, 1.8.1.4, 2.1.2.10
   NAD + Glycine + Tetrahydrofolate <-> NADH + CO2 + NH3 + 5-10-Methylenetetrahydrofolate  (cytosol)
   Genes: 1590_._151_._peg_._1639

7. hydroxypyruvate carboxy-lyase (glycolaldehyde-forming), EC 4.1.1.40
   H+ + Hydroxypyruvate <-> CO2 + Glycolaldehyde  (cytosol)
   Genes: 1590_._151_._peg_._1918 or 1590_._151_._peg_._46